One subsystem of Path2Models BMID000000141090, a genome-scale metabolic model of Blattabacterium sp. subsp. Blattella germanica (strain Bge): 19 reactions and 23 genes.
The model assigns no subsystems; reactions are grouped by the KEGG pathway of their KEGG reaction, so a group may be only a fragment of its pathway. Arrows are two-way because the pipeline did not curate directions.

1. Acetyl-CoA:carbon-dioxide ligase (ADP-forming), EC 6.4.1.2
   H(+) + malonyl-CoA(5-) + ADP + phosphate <=> acetyl-CoA(4-) + ATP + bicarbonate  (intracellular)
   Genes: BLBBGE_154 or BLBBGE_477 or BLBBGE_516 or BLBBGE_517
   KEGG R00742

2. acetyl-CoA:enzyme N6-(dihydrolipoyl)lysine S-acetyltransferase, EC 2.3.1.12
   dihydrolipoylprotein + acetyl-CoA(4-) <=> CoA + [Dihydrolipoyllysine-residue acetyltransferase] S-acetyldihydrolipoyllysine  (intracellular)
   Genes: BLBBGE_098 or BLBBGE_099 or BLBBGE_147 or BLBBGE_214 or BLBBGE_446
   KEGG R02569

3. R03270, EC 1.2.4.1
   H(+) + [Dihydrolipoyllysine-residue acetyltransferase] S-acetyldihydrolipoyllysine + Thiamine diphosphate <=> 2-Hydroxyethyl-ThPP + Enzyme N6-(lipoyl)lysine  (intracellular)
   Genes: BLBBGE_099 or BLBBGE_446 or BLBBGE_098 or BLBBGE_147 or BLBBGE_214
   KEGG R03270

4. pyruvate:thiamin diphosphate acetaldehydetransferase (decarboxylating), EC 1.2.4.1, 2.2.1.6, 4.1.1.1
   H(+) + H(+) + pyruvate + Thiamine diphosphate <=> CO(2) + 2-Hydroxyethyl-ThPP  (intracellular)
   Genes: BLBBGE_099 or BLBBGE_446 or BLBBGE_555 or BLBBGE_556 or BLBBGE_098 or BLBBGE_147 or BLBBGE_214
   KEGG R00014

5. ATP:oxaloacetate carboxy-lyase (transphosphorylating;phosphoenolpyruvate-forming), EC 4.1.1.49
   CO(2) + ADP + phosphoenolpyruvate <=> ATP + oxaloacetate  (intracellular)
   Genes: BLBBGE_077
   KEGG R00341

6. (S)-malate:NAD+ oxidoreductase, EC 1.1.1.299, 1.1.1.37, 1.1.1.38
   H(+) + NADH(2-) + oxaloacetate <=> NAD(+) + (S)-malate  (intracellular)
   Genes: BLBBGE_617
   KEGG R00342

7. (S)-malate hydro-lyase (fumarate-forming), EC 4.2.1.2
   H2O + fumarate(2-) <=> (S)-malate  (intracellular)
   Genes: BLBBGE_536
   KEGG R01082

8. (S)-Malate:NADP+ oxidoreductase(oxaloacetate-decarboxylating), EC 1.1.1.38, 1.1.1.39, 1.1.1.40, 4.1.1.3
   CO(2) + pyruvate + NADPH <=> NADP(+) + (S)-malate  (intracellular)
   Genes: BLBBGE_412
   KEGG R00216

9. (S)-malate:NAD+ oxidoreductase (decarboxylating), EC 1.1.1.38, 1.1.1.39, 1.1.1.40, 4.1.1.3
   NAD(+) + (S)-malate <=> NADH(2-) + CO(2) + pyruvate  (intracellular)
   Genes: BLBBGE_412
   KEGG R00214

10. pyruvate:ferredoxin 2-oxidoreductase (CoA-acetylating), EC 1.2.7.-, 1.2.7.1
   H(+) + CO(2) + reduced ferredoxin + acetyl-CoA(4-) <=> CoA + oxidized ferredoxin + pyruvate  (intracellular)
   Genes: BLBBGE_098 or BLBBGE_099 or BLBBGE_147 or BLBBGE_214 or BLBBGE_446
   KEGG R01196

11. ATP:pyruvate 2-O-phosphotransferase, EC 2.7.1.40
   pyruvate + ATP <=> H(+) + ADP + phosphoenolpyruvate  (intracellular)
   Genes: BLBBGE_453
   KEGG R00200

12. phosphate:oxaloacetate carboxy-lyase (adding phosphate;phosphoenolpyruvate-forming), EC 4.1.1.31
   H(+) + oxaloacetate + phosphate <=> CO(2) + H2O + phosphoenolpyruvate  (intracellular)
   Genes: BLBBGE_077
   KEGG R00345

13. GTP:oxaloacetate carboxy-lyase (adding GTP;phosphoenolpyruvate-forming), EC 4.1.1.32
   H(+) + oxaloacetate + GTP <=> CO(2) + GDP(2-) + phosphoenolpyruvate  (intracellular)
   Genes: BLBBGE_077
   KEGG R00431

14. ITP:oxaloacetate carboxy-lyase (adding ITP; phosphoenolpyruvate-forming), EC 4.1.1.32, 4.1.1.49
   H(+) + CO(2) + phosphoenolpyruvate + IDP <=> ITP(3-) + oxaloacetate  (intracellular)
   Genes: BLBBGE_077
   KEGG R00726

15. (S)-malate:NADP+ oxidoreductase, EC 1.1.1.299, 1.1.1.82
   H(+) + oxaloacetate + NADPH <=> NADP(+) + (S)-malate  (intracellular)
   Genes: BLBBGE_617
   KEGG R00343

16. Acetyl-CoA:formate C-acetyltransferase, EC 1.97.1.4, 2.3.1.54
   CoA + pyruvate <=> acetyl-CoA(4-) + formate  (intracellular)
   Genes: BLBBGE_098 or BLBBGE_099 or BLBBGE_147 or BLBBGE_214 or BLBBGE_446
   KEGG R00212

17. acetyl-CoA:3-methyl-2-oxobutanoate C-acetyltransferase (thioester-hydrolysing, carboxymethyl-forming), EC 2.3.3.13, 4.1.3.12
   H2O + acetyl-CoA(4-) + 3-methyl-2-oxobutanoate <=> H(+) + CoA + (2S)-2-isopropylmalate(2-)  (intracellular)
   Genes: BLBBGE_067
   KEGG R01213

18. enzyme N6-(dihydrolipoyl)lysine:NAD+ oxidoreductase, EC 1.8.1.4
   H(+) + NADH(2-) + Enzyme N6-(lipoyl)lysine <=> dihydrolipoylprotein + NAD(+)  (intracellular)
   Genes: BLBBGE_147 or BLBBGE_214 or BLBBGE_009 or BLBBGE_596 or BLBBGE_597 or BLBBGE_098 or BLBBGE_099 or BLBBGE_446
   KEGG R07618

19. Succinate:ubiquinone oxidoreductase, EC 1.3.5.1
   succinate(2-) + Ubiquinone <=> Ubiquinol + fumarate(2-)  (intracellular)
   Genes: BLBBGE_151 or BLBBGE_152 or BLBBGE_153
   KEGG R02164

Subsystem: Pyruvate metabolism